Biosynthesis of ansamycins in Francisella tularensis subsp. holarctica F92
Subsystem of Path2Models BMID000000142138, a genome-scale metabolic model of Francisella tularensis subsp. holarctica F92. It holds 1 reaction and 1 gene.
The model assigns no subsystems; reactions are grouped by the KEGG pathway of their KEGG reaction, so a group may be only a fragment of its pathway. Arrows are two-way because the pipeline did not curate directions.

reaction | equation | compartment | EC | gene rule | PMID
MNXR60191_i: sedoheptulose-7-phosphate:D-glyceraldehyde-3-phosphate glycolaldehydetransferase | sedoheptulose 7-phosphate(2-) + 1-deoxy-1-imino-D-erythrose 4-phosphate ⇌ 3-amino-3-deoxy-D-fructose 6-phosphate + D-ribose 5-phosphate | intracellular | 2.2.1.-, 2.2.1.1 | F92_06330 | -